Pentose and Glucuronate Interconversions in Mus musculus
Subsystem of iSS1393 (opencobra/cobratoolbox), a genome-scale metabolic model of Mus musculus. It holds 12 reactions and 5 genes.

1. arabinose reductase (ARABR), EC 1.1.1.2, 1.1.1.21
   H+ + NADPH + L-Arabinose -> NADP+ + L-arabinitol  (cytosol)
   Genes: Akr7a5 or Akr1a1 or Akr1b1 or Akr1a1

2. L-arabinitol 4-dehydrogenase (ABTD), EC 1.1.1.12
   NAD+ + L-arabinitol <-> H+ + NADH + L-Xylulose  (cytosol)

3. dehydro-L-gulonate decarboxylase (DGULND), EC 4.1.1.34
   H+ + 3-Dehydro-L-gulonate <-> CO2 + L-Xylulose  (cytosol)

4. xylulose reductase (XYLUR), EC 1.1.1.10
   H+ + NADPH + L-Xylulose <-> NADP+ + xylitol  (cytosol)
   Genes: Dcxr

5. xylitol dehydrogenase (D-xyulose-forming) (XYLTD_Dr)
   NAD+ + xylitol <-> H+ + NADH + D-Xylulose  (cytosol)

6. xylulokinase (XYLK), EC 2.7.1.17
   ATP(4-) + D-Xylulose -> ADP + H+ + D-Xylulose 5-phosphate  (cytosol)
   Genes: Xylb

7. L-gulonate 3-dehydrogenase (GULN3D), EC 1.1.1.45
   NAD+ + L-gulonate <-> H+ + NADH + 3-Dehydro-L-gulonate  (cytosol)

8. gulonate dehydrogenase, endoplasmic reticulum (GULNDer), EC 1.1.1.19, 1.1.1.2
   H+ + NADPH + D-Glucuronate <-> NADP+ + L-gulonate  (endoplasmic reticulum)

9. D-ribulokinase (RBK_D)
   ATP(4-) + D-Ribulose -> ADP + H+ + D-Ribulose 5-phosphate  (cytosol)

10. UDPglucuronate uridine-monophosphohydrolase (UDPG1P)
   H2O + UDP-D-glucuronate -> 2 H+ + UMP + D-Glucuronate 1-phosphate  (cytosol)

11. Glucuronate 1-phosphate phosphatase (GUR1PP)
   H2O + D-Glucuronate 1-phosphate -> phosphate + D-Glucuronate  (cytosol)

12. UDPglucuronate uridine-diphosphohydrolase (UDPGNP), EC 2.4.1.17, 3.2.1
   H2O + UDP-D-glucuronate -> H+ + UDP + D-Glucuronate  (cytosol)